Starch and sucrose metabolism in an organism or community that the file does not name
Subsystem of M_xanthus_model_V5_3 (BondonMickael/M_xanthus-E_coli-Predation), a genome-scale metabolic model of an organism or community that the file does not name. It holds 7 reactions and 8 genes.
The model file names no subsystems; reactions are grouped by the subsystem or pathway that their identifiers have in BiGG, VMH, KEGG or MetaCyc, so a group may be only a fragment of its pathway.

1. Maltose alpha-D-glucosylmutase (rxn01134_c), EC 5.4.99.16
   Maltose <-> TRHL  (cytosol)
   Genes: MXAN_3683 and MXAN_3684 and MXAN_0781
   KEGG R01557, R06218; MetaNetX MNXR101757

2. ATP:alpha-D-glucose-1-phosphate adenylyltransferase [c] (rxn00695_c), EC 2.7.7.27
   ATP + Glucose-1-phosphate + H+ -> ADPglucose + PPi  (cytosol)
   Genes: MXAN_1524
   Rhea 12123, 12121; KEGG R00948; MetaNetX MNXR140067, MNXR100243

3. beta-D-Glucose 1-phosphate 1,6-phosphomutase (rxn01967_c), EC 5.4.2.6
   beta-D-Glucose 1-phosphate <-> beta-D-Glucose 6-phosphate  (cytosol)
   Genes: MXAN_2697
   Rhea 20116; KEGG R02728; MetaNetX MNXR102549

4. Amylomaltase (maltotriose) (rxn08126_c), EC 2.4.1.25, 3.2.1.20, 2.4.1.8, 4.2.1.131
   Maltose + Amylotriose <-> D-Glucose + Maltotetraose  (cytosol)
   Genes: MXAN_0529 and MXAN_6463
   Rhea 27971, 21119; KEGG R01555, R06040; MetaNetX MNXR142145, MNXR142292

5. Amylomaltase (maltotetraose) (rxn08127_c), EC 2.4.1.25, 3.2.1.20, 2.4.1.8, 4.2.1.131
   Maltose + Maltotetraose <-> D-Glucose + Maltopentaose  (cytosol)
   Genes: MXAN_0529 and MXAN_6463
   Rhea 27971, 21119; KEGG R01555, R06040; MetaNetX MNXR142145, MNXR142292

6. Amylomaltase (maltopentaose) (rxn08128_c), EC 2.4.1.25, 3.2.1.20, 2.4.1.8, 4.2.1.131
   Maltose + Maltopentaose <-> D-Glucose + Maltohexaose  (cytosol)
   Genes: MXAN_0529 and MXAN_6463
   Rhea 27971, 21119; KEGG R01555, R06040; MetaNetX MNXR142145, MNXR142292

7. UDP-D-glucuronate carboxy-lyase (UDP-D-xylose-forming) [c] (rxn01007_c), EC 4.1.1.35
   H+ + UDPglucuronate -> UDP-xylose + CO2  (cytosol)
   Genes: MXAN_3506
   Rhea 23917, 23919; KEGG R01384; MetaNetX MNXR105068